PWY-8427 in an organism or community that the file does not name
Subsystem of GCA_036503815.1 (dienerlab/2026_strain_course), a genome-scale metabolic model of an organism or community that the file does not name. It holds 44 reactions and 7 genes.

- (R)-3-Hydroxybutanoyl-[acyl-carrier protein] => H2O + But-2-enoyl-[acyl-carrier protein] in the cytosol. (3R)-3-Hydroxybutanoyl-[acyl-carrier-protein] hydro-lyase (EC 4.2.1.59), encoded by AP027764_1_2879 or AP027764_1_3636.
- (R)-3-Hydroxyacyl-[acyl-carrier protein] <=> H2O + But-2-enoyl-[acyl-carrier protein] in the cytosol. 3-hydroxyacyl-[acyl-carrier-protein] dehydratase (n-C4:0) (EC 4.2.1.59), encoded by AP027764_1_2879 or AP027764_1_3636.
- D-3-Hydroxyhexanoyl-[acp] <=> H2O + (2E)-Hexenoyl-[acp] in the cytosol. (3R)-3-Hydroxybutanoyl-[acyl-carrier-protein] hydro-lyase (EC 2.3.1.85, 2.3.1.86), encoded by AP027764_1_2073 or AP027764_1_2174 or AP027764_1_2879 or AP027764_1_3636 or AP027764_1_3781 or AP027764_1_778.
- R-3-hydroxypalmitoyl-acyl-carrierprotein- <=> H2O + (2E)-Hexadecenoyl-[acp] in the cytosol. (3R)-3-Hydroxypalmitoyl-[acyl-carrier-protein] hydro-lyase (EC 2.3.1.85, 2.3.1.86), encoded by AP027764_1_2073 or AP027764_1_2174 or AP027764_1_2879 or AP027764_1_3636 or AP027764_1_3781 or AP027764_1_778.
- (R)-3-Hydroxyoctanoyl-[acyl-carrier protein] => H2O + (2E)-Octenoyl-[acp] in the cytosol. (3R)-3-Hydroxybutanoyl-[acyl-carrier-protein] hydro-lyase (EC 2.3.1.85, 2.3.1.86), encoded by AP027764_1_2073 or AP027764_1_2174 or AP027764_1_2879 or AP027764_1_3636 or AP027764_1_3781 or AP027764_1_778.
- HMA <=> H2O + (2E)-Tetradecenoyl-[acp] in the cytosol. (3R)-3-Hydroxypalmitoyl-[acyl-carrier-protein] hydro-lyase (EC 2.3.1.85, 2.3.1.86), encoded by AP027764_1_2073 or AP027764_1_2174 or AP027764_1_2879 or AP027764_1_3636 or AP027764_1_3781 or AP027764_1_778.
- NADP + R-3-hydroxypalmitoyl-acyl-carrierprotein- <=> H+ + NADPH + 3-oxohexadecanoyl-acp in the cytosol. (3R)-3-Hydroxypalmitoyl-[acyl-carrier-protein]:NADP+ oxidoreductase (EC 2.3.1.85, 2.3.1.86), encoded by AP027764_1_2073 or AP027764_1_2174 or AP027764_1_2734 or AP027764_1_3781 or AP027764_1_778.
- NADP + D-3-Hydroxyhexanoyl-[acp] <=> H+ + NADPH + 3-Oxohexanoyl-[acp] in the cytosol. (3R)-3-Hydroxyhexanoyl-[acyl-carrier-protein]:NADP+ oxidoreductase (EC 2.3.1.85, 2.3.1.86), encoded by AP027764_1_2073 or AP027764_1_2174 or AP027764_1_2734 or AP027764_1_3781 or AP027764_1_778.
- H+ + NADPH + 3-oxodecanoyl-acp => NADP + (R)-3-Hydroxydecanoyl-[acyl-carrier protein] in the cytosol. (3R)-3-Hydroxydecanoyl-[acyl-carrier-protein]:NADP+ oxidoreductase (EC 2.3.1.85, 2.3.1.86), encoded by AP027764_1_2073 or AP027764_1_2174 or AP027764_1_2734 or AP027764_1_3781 or AP027764_1_778.
- (R)-3-Hydroxydecanoyl-[acyl-carrier protein] <=> H2O + (2E)-Decenoyl-[acp] in the cytosol. (3R)-3-Hydroxybutanoyl-[acyl-carrier-protein] hydro-lyase (EC 2.3.1.85, 2.3.1.86), encoded by AP027764_1_2073 or AP027764_1_2174 or AP027764_1_2879 or AP027764_1_3636 or AP027764_1_3781 or AP027764_1_778.
- NADP + (R)-3-Hydroxybutanoyl-[acyl-carrier protein] <=> H+ + NADPH + Acetoacetyl-ACP in the cytosol. (3R)-3-Hydroxybutanoyl-[acyl-carrier protein]:NADP+ oxidoreductase (EC 2.3.1.85, 2.3.1.86), encoded by AP027764_1_2073 or AP027764_1_2174 or AP027764_1_2734 or AP027764_1_3781 or AP027764_1_778.
- NADP + D-3-Hydroxydodecanoyl-[acp] <=> H+ + NADPH + 3-oxododecanoyl-acp in the cytosol. (3R)-3-Hydroxydodecanoyl-[acyl-carrier-protein]:NADP+ oxidoreductase (EC 2.3.1.85, 2.3.1.86), encoded by AP027764_1_2073 or AP027764_1_2174 or AP027764_1_2734 or AP027764_1_3781 or AP027764_1_778.
- NADP + (R)-3-Hydroxyoctanoyl-[acyl-carrier protein] <=> H+ + NADPH + 3-oxooctanoyl-acp in the cytosol. (3R)-3-Hydroxyoctanoyl-[acyl-carrier-protein]:NADP+ oxidoreductase (EC 2.3.1.85, 2.3.1.86), encoded by AP027764_1_2073 or AP027764_1_2174 or AP027764_1_2734 or AP027764_1_3781 or AP027764_1_778.
- NADP + HMA <=> H+ + NADPH + 3-oxotetradecanoyl-acp in the cytosol. (3R)-3-Hydroxytetradecanoyl-[acyl-carrier-protein]:NADP+ oxidoreductase (EC 2.3.1.85, 2.3.1.86), encoded by AP027764_1_2073 or AP027764_1_2174 or AP027764_1_2734 or AP027764_1_3781 or AP027764_1_778.
- H+ + NADPH + 4-methyl-3-oxo-hexanoyl-ACP <=> NADP + 4-methyl-3-hydroxy-hexanoyl-ACP in the cytosol. 4-methyl-3-oxo-hexanoyl-ACP:NADP+ oxidoreductase (EC 1.1.1.100), encoded by AP027764_1_2734.
- H+ + NADPH + 6-methyl-3-oxo-octanoyl-ACP <=> NADP + 6-methyl-3-hydroxy-octanoyl-ACP in the cytosol. 6-methyl-3-oxo-octanoyl-ACP:NADP+ oxidoreductase (EC 1.1.1.100), encoded by AP027764_1_2734.
- H+ + NADPH + 8-methyl-3-oxo-decanoyl-ACP <=> NADP + 8-methyl-3-hydroxy-decanoyl-ACP in the cytosol. 8-methyl-3-oxo-decanoyl-ACP:NADP+ oxidoreductase (EC 1.1.1.100), encoded by AP027764_1_2734.
- H+ + NADPH + 10-methyl-3-oxo-dodecanoyl-ACP <=> NADP + 10-methyl-3-hydroxy-dodecanoyl-ACP in the cytosol. 10-methyl-3-oxo-dodecanoyl-ACP:NADP+ oxidoreductase (EC 1.1.1.100), encoded by AP027764_1_2734.
- H+ + NADPH + 12-methyl-3-oxo-tetra-decanoyl-ACP <=> NADP + 12-methyl-3-hydroxy-tetra-decanoyl-ACP in the cytosol. 12-methyl-3-oxo-tetra-decanoyl-ACP:NADP+ oxidoreductase (EC 1.1.1.100), encoded by AP027764_1_2734.
- H+ + NADPH + 14-methyl-3-oxo-hexa-decanoyl-ACP <=> NADP + 14-methyl-3-hydroxy-hexa-decanoyl-ACP in the cytosol. 14-methyl-3-oxo-hexa-decanoyl-ACP:NADP+ oxidoreductase (EC 1.1.1.100), encoded by AP027764_1_2734.
- H+ + NADPH + 5-methyl-3-oxo-hexanoyl-ACP <=> NADP + 5-methyl-3-hydroxy-hexanoyl-ACP in the cytosol. 5-methyl-3-oxo-hexanoyl-ACP:NADP+ oxidoreductase (EC 1.1.1.100), encoded by AP027764_1_2734.
- H+ + NADPH + 7-methyl-3-oxo-octanoyl-ACP <=> NADP + 7-methyl-3-hydroxy-octanoyl-ACP in the cytosol. 7-methyl-3-oxo-octanoyl-ACP:NADP+ oxidoreductase (EC 1.1.1.100), encoded by AP027764_1_2734.
- H+ + NADPH + 9-methyl-3-oxo-decanoyl-ACP <=> NADP + 9-methyl-3-hydroxy-decanoyl-ACP in the cytosol. 9-methyl-3-oxo-decanoyl-ACP:NADP+ oxidoreductase (EC 1.1.1.100), encoded by AP027764_1_2734.
- H+ + NADPH + 11-methyl-3-oxo-dodecanoyl-ACP <=> NADP + 11-methyl-3-hydroxy-dodecanoyl-ACP in the cytosol. 11-methyl-3-oxo-dodecanoyl-ACP:NADP+ oxidoreductase (EC 1.1.1.100), encoded by AP027764_1_2734.
- H+ + NADPH + 13-methyl-3-oxo-tetra-decanoyl-ACP <=> NADP + 13-methyl-3-hydroxy-tetra-decanoyl-ACP in the cytosol. 13-methyl-3-oxo-tetra-decanoyl-ACP:NADP+ oxidoreductase (EC 1.1.1.100), encoded by AP027764_1_2734.
- H+ + NADPH + 15-methyl-3-oxo-hexa-decanoyl-ACP <=> NADP + 15-methyl-3-hydroxy-hexa-decanoyl-ACP in the cytosol. 15-methyl-3-oxo-hexa-decanoyl-ACP:NADP+ oxidoreductase (EC 1.1.1.100), encoded by AP027764_1_2734.
- H+ + NADPH + 4-methyl-3-oxo-pentanoyl-ACP <=> NADP + 4-methyl-3-hydroxy-pentanoyl-ACP in the cytosol. 4-methyl-3-oxo-pentanoyl-ACP:NADP+ oxidoreductase (EC 1.1.1.100), encoded by AP027764_1_2734.
- H+ + NADPH + 6-methyl-3-oxo-heptanoyl-ACP <=> NADP + 6-methyl-3-hydroxy-heptanoyl-ACP in the cytosol. 6-methyl-3-oxo-heptanoyl-ACP:NADP+ oxidoreductase (EC 1.1.1.100), encoded by AP027764_1_2734.
- H+ + NADPH + 8-methyl-3-oxo-nonanoyl-ACP <=> NADP + 8-methyl-3-hydroxy-nonanoyl-ACP in the cytosol. 8-methyl-3-oxo-nonanoyl-ACP:NADP+ oxidoreductase (EC 1.1.1.100), encoded by AP027764_1_2734.
- H+ + NADPH + 10-methyl-3-oxo-undecanoyl-ACP <=> NADP + 10-methyl-3-hydroxy-undecanoyl-ACP in the cytosol. 10-methyl-3-oxo-undecanoyl-ACP:NADP+ oxidoreductase (EC 1.1.1.100), encoded by AP027764_1_2734.
- H+ + NADPH + 12-methyl-3-oxo-tridecanoyl-ACP <=> NADP + 12-methyl-3-hydroxy-tridecanoyl-ACP in the cytosol. 12-methyl-3-oxo-tridecanoyl-ACP:NADP+ oxidoreductase (EC 1.1.1.100), encoded by AP027764_1_2734.
- H+ + NADPH + 14-methyl-3-oxo-pentadecanoyl-ACP <=> NADP + 14-methyl-3-hydroxy-pentadecanoyl-ACP in the cytosol. 14-methyl-3-oxo-pentadecanoyl-ACP:NADP+ oxidoreductase (EC 1.1.1.100), encoded by AP027764_1_2734.
- H+ + NADPH + 3-Oxooctodecanoyl-ACP <=> NADP + 3-Hydroxyoctodecanoyl-ACP in the cytosol. 3-Hydroxyoctodecanoyl-ACP:NADP+ oxidoreductase (EC 1.1.1.100), encoded by AP027764_1_2734.
- R-3-hydroxypalmitoyl-acyl-carrierprotein- <=> H2O + 2-Hexadecenoyl-[acyl-carrier protein] in the cytosol. (3R)-3-Hydroxypalmitoyl-[acyl-carrier protein] hydro-lyase (EC 4.2.1.59), encoded by AP027764_1_2879 or AP027764_1_3636.
- H+ + NADPH + 3-oxo-cis-dodec-5-enoyl-[acyl-carrier protein] <=> NADP + (R)-3-hydroxy-cis-dodec-5-enoyl-[acyl-carrier protein] in the cytosol. 3-oxoacyl-[acyl-carrier-protein] reductase (n-C12:1) (EC 1.1.1.100), encoded by AP027764_1_2734.
- (R)-3-hydroxy-cis-dodec-5-enoyl-[acyl-carrier protein] => H2O + trans-3-cis-5-dodecenoyl-[acyl-carrier protein] in the cytosol. 3-hydroxyacyl-[acyl-carrier-protein] dehydratase (n-C12:1) (EC 4.2.1.59), encoded by AP027764_1_2879 or AP027764_1_3636.
- H+ + NADPH + 3-oxo-cis-myristol-7-eoyl-[acyl-carrier protein] <=> NADP + (R)-3-hydroxy-cis-myristol-7-eoyl-[acyl-carrier protein] in the cytosol. 3-oxoacyl-[acyl-carrier-protein] reductase (n-C14:1) (EC 1.1.1.100), encoded by AP027764_1_2734.
- (R)-3-hydroxy-cis-myristol-7-eoyl-[acyl-carrier protein] => H2O + trans-3-cis-7-myristoleoyl-[acyl-carrier protein] in the cytosol. 3-hydroxyacyl-[acyl-carrier-protein] dehydratase (n-C14:1) (EC 4.2.1.59), encoded by AP027764_1_2879 or AP027764_1_3636.
- H+ + NADPH + 3-oxo-cis-palm-9-eoyl-[acyl-carrier protein] <=> NADP + (R)-3-hydroxy-cis-palm-9-eoyl-[acyl-carrier protein] in the cytosol. 3-oxoacyl-[acyl-carrier-protein] reductase (n-C16:1) (EC 1.1.1.100), encoded by AP027764_1_2734.
- (R)-3-hydroxy-cis-palm-9-eoyl-[acyl-carrier protein] => H2O + trans-3-cis-9-palmitoleoyl-[acyl-carrier protein] in the cytosol. 3-hydroxyacyl-[acyl-carrier-protein] dehydratase (n-C16:1) (EC 4.2.1.59), encoded by AP027764_1_2879 or AP027764_1_3636.
- H+ + NADPH + 3-Oxooctadecanoyl-[acyl-carrier protein] <=> NADP + R-3-Hydroxyoctadecanoyl-acyl-carrierprotein- in the cytosol. 3-oxoacyl-[acyl-carrier-protein] reductase (n-C18:0) (EC 1.1.1.100), encoded by AP027764_1_2734.
- R-3-Hydroxyoctadecanoyl-acyl-carrierprotein- => H2O + trans-octadec-2-enoyl-[acyl-carrier protein] in the cytosol. 3-hydroxyacyl-[acyl-carrier-protein] dehydratase (n-C18:0) (EC 4.2.1.59), encoded by AP027764_1_2879 or AP027764_1_3636.
- H+ + NADPH + 3-oxo-cis-vacc-11-enoyl-[acyl-carrier protein] <=> NADP + (R)-3-hydroxy-cis-vacc-11-enoyl-[acyl-carrier protein] in the cytosol. 3-oxoacyl-[acyl-carrier-protein] reductase (n-C18:1) (EC 1.1.1.100), encoded by AP027764_1_2734.
- (R)-3-hydroxy-cis-vacc-11-enoyl-[acyl-carrier protein] => H2O + trans-3-cis-11-vacceoyl-[acyl-carrier protein] in the cytosol. 3-hydroxyacyl-[acyl-carrier-protein] dehydratase (n-C18:1) (EC 4.2.1.59), encoded by AP027764_1_2879 or AP027764_1_3636.

Genes: AP027764_1_2879, AP027764_1_3636, AP027764_1_2073, AP027764_1_2174, AP027764_1_3781, AP027764_1_778, AP027764_1_2734